Purine metabolism in an organism or community that the file does not name
Subsystem of Mycoplasmoidaceae_MAG_02__testmultiplegenomes_RAST_fbamodel_SEED_model (TheMEMOLab/SalmonMicrobialGenomeAtlas_SMGA), a genome-scale metabolic model of an organism or community that the file does not name. It holds 24 reactions and 13 genes.
The model file names no subsystems; reactions are grouped by the subsystem or pathway that their identifiers have in BiGG, VMH, KEGG or MetaCyc, so a group may be only a fragment of its pathway.

1. inosine phosphate alpha D ribosyltransferase, EC 2.4.2.1, 2.4.2.15
   Phosphate + Inosine ⇌ HYXN + Ribose 1-phosphate  (cytosol_0)
   Genes: Mycoplasmoidaceae_MAG_02__testmultiplegenomes.RAST.CDS.46 or Mycoplasmoidaceae_MAG_02__testmultiplegenomes.RAST.CDS.45 or Mycoplasmoidaceae_MAG_02__testmultiplegenomes.RAST.CDS.44

2. IMP diphosphate phospho D ribosyltransferase, EC 2.4.2.8
   PRPP + HYXN → PPi + H+ + IMP  (cytosol_0)
   Genes: Mycoplasmoidaceae_MAG_02__testmultiplegenomes.RAST.CDS.30

3. Deoxyinosine:orthophosphate ribosyltransferase, EC 2.4.2.1, 2.4.2.4
   Phosphate + Deoxyinosine ⇌ HYXN + deoxyribose-1-phosphate  (cytosol_0)
   Genes: Mycoplasmoidaceae_MAG_02__testmultiplegenomes.RAST.CDS.45 or Mycoplasmoidaceae_MAG_02__testmultiplegenomes.RAST.CDS.44 or Mycoplasmoidaceae_MAG_02__testmultiplegenomes.RAST.CDS.46

4. Deoxyadenosine:orthophosphate ribosyltransferase, EC 2.4.2.1
   Phosphate + Deoxyadenosine ⇌ Adenine + deoxyribose-1-phosphate  (cytosol_0)
   Genes: Mycoplasmoidaceae_MAG_02__testmultiplegenomes.RAST.CDS.46 or Mycoplasmoidaceae_MAG_02__testmultiplegenomes.RAST.CDS.45 or Mycoplasmoidaceae_MAG_02__testmultiplegenomes.RAST.CDS.44

5. AMP diphosphate phospho D ribosyltransferase, EC 2.4.2.7, 2.4.2.8
   PRPP + Adenine → PPi + AMP + H+  (cytosol_0)
   Genes: Mycoplasmoidaceae_MAG_02__testmultiplegenomes.RAST.CDS.382

6. Adenosine phosphate alpha D ribosyltransferase, EC 2.4.2.1
   Phosphate + Adenosine ⇌ Adenine + Ribose 1-phosphate  (cytosol_0)
   Genes: Mycoplasmoidaceae_MAG_02__testmultiplegenomes.RAST.CDS.45 or Mycoplasmoidaceae_MAG_02__testmultiplegenomes.RAST.CDS.44 or Mycoplasmoidaceae_MAG_02__testmultiplegenomes.RAST.CDS.46

7. guanosine phosphate alpha D ribosyltransferase, EC 2.4.2.1, 2.4.2.15
   Phosphate + Guanosine ⇌ Guanine + Ribose 1-phosphate  (cytosol_0)
   Genes: Mycoplasmoidaceae_MAG_02__testmultiplegenomes.RAST.CDS.46 or Mycoplasmoidaceae_MAG_02__testmultiplegenomes.RAST.CDS.44 or Mycoplasmoidaceae_MAG_02__testmultiplegenomes.RAST.CDS.45

8. GMP diphosphate 5 phospho alpha D ribosyltransferase, EC 2.4.2.22, 2.4.2.7, 2.4.2.8
   PRPP + Guanine → PPi + H+ + GMP  (cytosol_0)
   Genes: Mycoplasmoidaceae_MAG_02__testmultiplegenomes.RAST.CDS.30

9. ATP GMP phosphotransferase, EC 2.7.4.8
   ATP + H+ + GMP ⇌ ADP + GDP  (cytosol_0)
   Genes: Mycoplasmoidaceae_MAG_02__testmultiplegenomes.RAST.CDS.1021 or Mycoplasmoidaceae_MAG_02__testmultiplegenomes.RAST.CDS.1022

10. Deoxyguanosine:orthophosphate ribosyltransferase, EC 2.4.2.1, 2.4.2.4
   Phosphate + Deoxyguanosine ⇌ Guanine + deoxyribose-1-phosphate  (cytosol_0)
   Genes: Mycoplasmoidaceae_MAG_02__testmultiplegenomes.RAST.CDS.44 or Mycoplasmoidaceae_MAG_02__testmultiplegenomes.RAST.CDS.45 or Mycoplasmoidaceae_MAG_02__testmultiplegenomes.RAST.CDS.46

11. Xanthosine:orthophosphate ribosyltransferase, EC 2.4.2.-, 2.4.2.1
   Phosphate + Xanthosine ⇌ XAN + Ribose 1-phosphate  (cytosol_0)
   Genes: Mycoplasmoidaceae_MAG_02__testmultiplegenomes.RAST.CDS.44 or Mycoplasmoidaceae_MAG_02__testmultiplegenomes.RAST.CDS.45 or Mycoplasmoidaceae_MAG_02__testmultiplegenomes.RAST.CDS.46

12. 1 5 Phosphoribosyl 5 amino 4 imidazolecarboxamide pyrophosphate phosphoribosyltransferase, EC 2.4.2.7
   PPi + H+ + AICAR ⇌ PRPP + 5-Amino-4-imidazolecarboxyamide  (cytosol_0)
   Genes: Mycoplasmoidaceae_MAG_02__testmultiplegenomes.RAST.CDS.382

13. guanosine 3 5 bisdiphosphate 3 diphosphohydrolase, EC 3.1.7.2
   H2O + Guanosine 3',5'-bis(diphosphate) → PPi + GDP  (cytosol_0)
   Genes: Mycoplasmoidaceae_MAG_02__testmultiplegenomes.RAST.CDS.389

14. dGTP pyruvate 2 O phosphotransferase, EC 2.7.1.40
   Pyruvate + dGTP ⇌ Phosphoenolpyruvate + H+ + dGDP  (cytosol_0)
   Genes: Mycoplasmoidaceae_MAG_02__testmultiplegenomes.RAST.CDS.459 or Mycoplasmoidaceae_MAG_02__testmultiplegenomes.RAST.CDS.458

15. dATP pyruvate 2 O phosphotransferase, EC 2.7.1.40
   Pyruvate + dATP ⇌ Phosphoenolpyruvate + H+ + dADP  (cytosol_0)
   Genes: Mycoplasmoidaceae_MAG_02__testmultiplegenomes.RAST.CDS.458 or Mycoplasmoidaceae_MAG_02__testmultiplegenomes.RAST.CDS.459

16. ATP:(d)GMP phosphotransferase, EC 2.7.4.12, 2.7.4.8
   ATP + H+ + dGMP ⇌ ADP + dGDP  (cytosol_0)
   Genes: Mycoplasmoidaceae_MAG_02__testmultiplegenomes.RAST.CDS.1021 or Mycoplasmoidaceae_MAG_02__testmultiplegenomes.RAST.CDS.1022

17. rxn04457
   5-Hydroxy-2-oxo-4-ureido-2,5-dihydro-1H-imidazole-5-carboxylate → CO2 + (R)-Allantoin  (cytosol_0)
   Genes: unknown gene

18. 2 Deoxyadenosine 5 diphosphate oxidized thioredoxin 2 oxidoreductase, EC 1.17.4.1
   ADP + trdrd → H2O + dADP + trdox  (cytosol_0)
   Genes: Mycoplasmoidaceae_MAG_02__testmultiplegenomes.RAST.CDS.914

19. GTP pyruvate 2 O phosphotransferase, EC 2.7.1.40
   Pyruvate + GTP → GDP + Phosphoenolpyruvate + H+  (cytosol_0)
   Genes: Mycoplasmoidaceae_MAG_02__testmultiplegenomes.RAST.CDS.459 or Mycoplasmoidaceae_MAG_02__testmultiplegenomes.RAST.CDS.458

20. ATP GTP 3 diphosphotransferase, EC 2.7.6.5
   ATP + GTP → AMP + 2 H+ + Guanosine 5'-triphosphate,3'-diphosphate  (cytosol_0)
   Genes: Mycoplasmoidaceae_MAG_02__testmultiplegenomes.RAST.CDS.389

21. GTP phosphohydrolase (vesicle-releasing), EC 3.6.1.15, 3.6.1.5, 3.6.5.1
   H2O + GTP → Phosphate + GDP + H+  (cytosol_0)
   Genes: Mycoplasmoidaceae_MAG_02__testmultiplegenomes.RAST.CDS.192

22. 2 Deoxyguanosine 5 diphosphate oxidized thioredoxin 2 oxidoreductase, EC 1.17.4.1
   GDP + trdrd → H2O + dGDP + trdox  (cytosol_0)
   Genes: Mycoplasmoidaceae_MAG_02__testmultiplegenomes.RAST.CDS.914

23. ATP:carbamate phosphotransferase, EC 2.7.2.2
   ATP + CO2 + NH3 ⇌ ADP + 2 H+ + Carbamoylphosphate  (cytosol_0)
   Genes: Mycoplasmoidaceae_MAG_02__testmultiplegenomes.RAST.CDS.427

24. ATP:AMP phosphotransferase, EC 2.7.4.3
   H+ + AMP + ATP → 2 ADP  (cytosol_0)
   Genes: unknown gene